Lactobacillus reuteri strain IRT (Tjmoutinho/Lactobacillus): Pantothenate and CoA biosynthesis
Organism: Limosilactobacillus reuteri
11 reactions and 7 genes.
The model file names no subsystems; reactions are grouped by the subsystem or pathway that their identifiers have in BiGG, VMH, KEGG or MetaCyc, so a group may be only a fragment of its pathway.

1. ATP:pantothenate 4'-phosphotransferase (rxn12510_c), EC 2.7.1.33
   ATP + PAN <-> ADP + H+ + 4-phosphopantothenate  (cytosol)
   Genes: 1598_.SBML_DOT__peg_._1658 or 1598_.SBML_DOT__peg_._1658

2. (R)-4'-Phosphopantothenate:L-cysteine ligase (rxn09177_c), EC 6.3.2.5
   CTP + L-Cysteine + 4-phosphopantothenate -> PPi + CMP + 2 H+ + (R)-4'-Phosphopantothenoyl-L-cysteine  (cytosol)
   Genes: 1598_.SBML_DOT__peg_._1202

3. ATP:pantothenate 4'-phosphotransferase (rxn03047_c), EC 2.7.1.33
   ATP + N-Pantothenoylcysteine <-> ADP + H+ + (R)-4'-Phosphopantothenoyl-L-cysteine  (cytosol)
   Genes: 1598_.SBML_DOT__peg_._1658

4. N-[(R)-4'-Phosphopantothenoyl]-L-cysteine carboxy-lyase (rxn02341_c), EC 4.1.1.36
   H+ + (R)-4'-Phosphopantothenoyl-L-cysteine -> CO2 + Phosphopantetheine  (cytosol)
   Genes: 1598_.SBML_DOT__peg_._1202 and 1598_.SBML_DOT__peg_._1202

5. ATP:pantetheine-4'-phosphate adenylyltransferase (rxn02175_c), EC 2.7.7.3
   ATP + Phosphopantetheine <-> PPi + Dephospho-CoA  (cytosol)
   Genes: 1598_.SBML_DOT__peg_._678

6. ATP:dephospho-CoA 3'-phosphotransferase (rxn00100_c), EC 2.7.1.24
   ATP + Dephospho-CoA -> ADP + CoA + H+  (cytosol)
   Genes: 1598_.SBML_DOT__peg_._1275

7. ATP:pantothenate 4'-phosphotransferase (rxn02128_c), EC 2.7.1.33, 2.7.1.34
   ATP + Pantetheine <-> ADP + H+ + Phosphopantetheine  (cytosol)
   Genes: 1598_.SBML_DOT__peg_._1658

8. [Acyl-carrier-protein] 4'-pantetheine-phosphohydrolase (rxn06022_c), EC 3.1.4.14
   2 H+ + Phosphopantetheine + apo-ACP -> H2O + ACP  (cytosol)

9. (R)-4'-Phosphopantothenate:L-cysteine ligase (rxn12512_c), EC 6.3.2.5, 6.3.2.51
   ATP + L-Cysteine + 4-phosphopantothenate -> PPi + AMP + 2 H+ + (R)-4'-Phosphopantothenoyl-L-cysteine  (cytosol)
   Genes: 1598_.SBML_DOT__peg_._1202

10. (R)-Pantoate:NADP+ 2-oxidoreductase (rxn01790_c), EC 1.1.1.169
   NADP + Pantoate <-> NADPH + H+ + 2-Dehydropantoate  (cytosol)
   Genes: (1598_.SBML_DOT__peg_._1916 or 1598_.SBML_DOT__peg_._365) or (1598_.SBML_DOT__peg_._1916 or 1598_.SBML_DOT__peg_._365)

11. 5,10-Methylenetetrahydrofolate:3-methyl-2-oxobutanoate hydroxymethyltransferase (rxn00912_c), EC 2.1.2.11
   H2O + 3-Methyl-2-oxobutanoate + 5-10-Methylenetetrahydrofolate <-> Tetrahydrofolate + 2-Dehydropantoate  (cytosol)
   Genes: 1598_.SBML_DOT__peg_._152